One subsystem of AGORA2 Streptococcus mutans 1SM1, a genome-scale metabolic model of Streptococcus mutans 1SM1, version 2.01: 10 reactions and 11 genes.

1. aconitase (half-reaction A, Citrate hydro-lyase), EC 4.2.1.3
   Citrate ⇌ cis-Aconitate + H2O  (cytosol)
   Genes: (SMU21_RS02460 or WP_002265419.1) and unknown gene

2. aconitase (half-reaction B, Isocitrate hydro-lyase), EC 4.2.1.3
   cis-Aconitate + H2O ⇌ Isocitrate  (cytosol)
   Genes: unknown gene and (SMU21_RS02460 or WP_002265419.1)

3. Isocitrate Dehydrogenase (NADP), EC 1.1.1.42
   Isocitrate + NADP+ → 2-Oxoglutarate + CO2 + NADPH  (cytosol)
   Genes: 857151.3.1455_7.peg

4. Citrate Lyase, EC 4.1.3.6
   Citrate → Acetate + Oxaloacetate  (cytosol)
   Genes: SMU21_RS02640 or SMU21_RS02645 or SMU21_RS02635

5. ITP oxaloacetate carboxy lyase adding ITP phosphoenolpyruvate forming, irreversible
   ITP(3-) + Oxaloacetate → CO2 + IDP(3-) + Phosphoenolpyruvate  (cytosol)
   Genes: SMU21_RS08775 or coaC

6. Oxaloacetate synthase, reversible, EC 2.3.3.1, 2.3.3.3, 4.1.3.7
   Citrate + CoA + H+ ⇌ Acetyl-CoA + H2O + Oxaloacetate  (cytosol)
   Genes: 857151.3.1456.peg

7. phosphoenolpyruvate carboxykinase, EC 4.1.1.49
   ATP + Oxaloacetate → ADP + CO2 + Phosphoenolpyruvate  (cytosol)
   Genes: SMU21_RS08605

8. fumarate reductase, EC 1.3.99.1
   2-Demethylmenaquinol 8 + Fumarate → 2-Demethylmenaquinone 8 + Succinate  (cytosol)

9. fumarate reductase, EC 1.3.99.1
   Fumarate + Ubiquinol-8 → Ubiquinone-8 + Succinate  (cytosol)

10. malic enzyme (NAD), EC 1.1.1.38
   L-malate + NAD+ → CO2 + NADH + Pyruvate  (cytosol)
   Genes: SMU21_RS01545

Genes: SMU21_RS02460, WP_002265419.1, SMU21_RS02640, SMU21_RS02645, SMU21_RS02635, 857151.3.1455_7.peg, SMU21_RS01545, SMU21_RS08775, coaC, 857151.3.1456.peg, SMU21_RS08605

Subsystem: Citric acid cycle